indole-3-acetate biosynthesis III (bacteria) in Limosilactobacillus reuteri
Subsystem of I49 (AGStecher/OMM12-Resource), a genome-scale metabolic model of Limosilactobacillus reuteri. It holds 8 reactions and 1 gene.

1. Acetamide amidohydrolase, EC 3.5.1.4
   H2O + Acetamide → NH3 + Acetate  (cytosol)
   Genes: QQR14291_1

2. 2-phenylacetamide amidohydrolase, EC 3.5.1.4
   H2O + H+ + 2-Phenylacetamide → NH3 + PACT  (cytosol)
   Genes: QQR14291_1

3. Indole-3-acetamide amidohydrolase, EC 3.5.1.4
   H2O + Indole-3-acetamide → NH3 + Indoleacetate  (cytosol)
   Genes: QQR14291_1

4. 4-Guanidinobutanamide amidohydrolase, EC 3.5.1.4
   H2O + 4-Guanidinobutanamide → NH3 + 4-Guanidinobutanoate  (cytosol)
   Genes: QQR14291_1

5. AMID5, EC 3.5.1.4
   H2O + Acrylamide → NH3 + Acrylate  (cytosol)
   Genes: QQR14291_1

6. Acylamide aminohydrolase, EC 3.5.1.4
   H2O + Benzamide → NH3 + Benzoate  (cytosol)
   Genes: QQR14291_1

7. Monocarboxylic acid amide amidohydrolase, EC 3.5.1.4
   H2O + Monocarboxylic acid amide → NH3 + Carboxylic acid  (cytosol)
   Genes: QQR14291_1

8. Nicotinamidase, EC 3.5.1.4
   H2O + Nicotinamide → NH3 + Niacin  (cytosol)
   Genes: QQR14291_1